Amino sugar and nucleotide sugar metabolism in Prevotella melaninogenica (strain ATCC 25845 / DSM 7089 / JCM 6325 / VPI 2381 / B282)
Subsystem of Path2Models BMID000000141768, a genome-scale metabolic model of Prevotella melaninogenica (strain ATCC 25845 / DSM 7089 / JCM 6325 / VPI 2381 / B282). It holds 32 reactions and 41 genes.
The model assigns no subsystems; reactions are grouped by the KEGG pathway of their KEGG reaction, so a group may be only a fragment of its pathway. Arrows are two-way because the pipeline did not curate directions.

1. GDP-L-fucose:NADP+ 4-oxidoreductase (3,5-epimerizing) (MNXR2597_i), EC 1.1.1.271
   H(+) + GDP-4-dehydro-6-deoxy-alpha-D-mannose(2-) + NADPH <=> GDP-beta-L-fucose(2-) + NADP(+)  (intracellular)
   Genes: HMPREF0659_RS09420 or MetaCyc_GH7V_1861_MONOMER

2. UDP-N-acetylmuramate:NADP+ oxidoreductase (MNXR55988_i), EC 1.1.1.158
   H(+) + UDP-N-acetyl-3-O-(1-carboxylatovinyl)-alpha-D-glucosamine + NADPH <=> NADP(+) + UDP-N-acetyl-alpha-D-muramate  (intracellular)
   Genes: murB or MetaCyc_GH7V_1518_MONOMER

3. UDP-N-acetylmuramate:NADP+ oxidoreductase (MNXR56251_i), EC 1.1.1.158
   H(+) + NADH(2-) + UDP-N-acetyl-3-O-(1-carboxylatovinyl)-alpha-D-glucosamine <=> UDP-N-acetyl-alpha-D-muramate + NAD(+)  (intracellular)
   Genes: murB

4. UDP-glucose:NAD+ 6-oxidoreductase (MNXR24865_i), EC 1.1.1.22
   H2O + UDP-D-glucose(2-) + 2 NAD(+) <=> 3 H(+) + 2 NADH(2-) + UDP-alpha-D-glucuronate(3-)  (intracellular)
   Genes: HMPREF0659_RS02675 or MetaCyc_GH7V_525_MONOMER

5. R06894 (MNXR60312_i), EC 1.1.1.-
   H2O + 2 NAD(+) + UDP-N-acetyl-alpha-D-galactosamine <=> 2 H(+) + H(+) + 2 NADH(2-) + UDP-N-2-acetamido-2-deoxy-alpha-D-glucuronate  (intracellular)
   Genes: HMPREF0659_RS04540

6. GDP-mannose 4,6-hydro-lyase (GDP-4-dehydro-6-deoxy-D-mannose-forming) (MNXR2783_i), EC 4.2.1.47
   H2O + GDP-4-dehydro-6-deoxy-alpha-D-mannose(2-) <=> GDP-alpha-D-mannose  (intracellular)
   Genes: gmd or MetaCyc_GH7V_1860_MONOMER

7. GDP:D-mannose-1-phosphate guanylyltransferase (MNXR55693_i), EC 2.7.7.22
   H(+) + GDP-alpha-D-mannose + phosphate <=> H(+) + GDP(2-) + alpha-D-mannose 1-phosphate(2-)  (intracellular)
   Genes: MetaCyc_GH7V_1653_MONOMER or MetaCyc_GH7V_1257_MONOMER

8. D-mannose 6-phosphate 1,6-phosphomutase (MNXR4351_i), EC 5.4.2.8
   alpha-D-mannose 1-phosphate(2-) <=> D-mannopyranose 6-phosphate(2-)  (intracellular)
   Genes: glmM or MetaCyc_GH7V_950_MONOMER

9. D-mannose-6-phosphate aldose-ketose-isomerase (MNXR35641_i), EC 5.3.1.8
   beta-D-fructofuranose 6-phosphate(2-) <=> D-mannopyranose 6-phosphate(2-)  (intracellular)
   Genes: HMPREF0659_RS02170 or MetaCyc_GH7V_1653_MONOMER or MetaCyc_GH7V_426_MONOMER or MetaCyc_GH7V_1257_MONOMER

10. GTP:alpha-D-mannose-1-phosphate guanylyltransferase (MNXR3412_i), EC 2.7.7.13
   H(+) + GTP + alpha-D-mannose 1-phosphate(2-) <=> diphosphate(3-) + GDP-alpha-D-mannose  (intracellular)
   Genes: MetaCyc_GH7V_1653_MONOMER or MetaCyc_GH7V_1257_MONOMER

11. UTP:N-acetyl-alpha-D-glucosamine-1-phosphate uridylyltransferase (MNXR5200_i), EC 2.7.7.23
   H(+) + diphosphate(3-) + UDP-N-acetyl-alpha-D-glucosamine(2-) <=> H(+) + UTP (3-) + N-acetyl-alpha-D-glucosamine 1-phosphate(2-)  (intracellular)

12. Acetyl-CoA:D-glucosamine-1-phosphate N-acetyltransferase (MNXR2417_i), EC 2.3.1.157
   H(+) + CoA + N-acetyl-alpha-D-glucosamine 1-phosphate(2-) <=> acetyl-CoA(4-) + alpha-D-glucosamine 1-phosphate(1-)  (intracellular)

13. D-Glucosamine 1-phosphate 1,6-phosphomutase (MNXR4183_i), EC 5.4.2.10, 5.4.2.2
   alpha-D-glucosamine 1-phosphate(1-) <=> 2-ammonio-2-deoxy-D-glucopyranose 6-phosphate(1-)  (intracellular)
   Genes: MetaCyc_GH7V_950_MONOMER

14. L-glutamine:D-fructose-6-phosphate isomerase (deaminating) (MNXR37162_i), EC 2.6.1.16
   L-glutamine zwitterion + beta-D-fructofuranose 6-phosphate(2-) <=> 2-ammonio-2-deoxy-D-glucopyranose 6-phosphate(1-) + L-glutamate  (intracellular)
   Genes: glmS or HMPREF0659_RS00420 or nagB or HMPREF0659_RS09920 or MetaCyc_GH7V_877_MONOMER

15. D-glucosamine-6-phosphate aminohydrolase (ketol isomerizing) (MNXR37125_i), EC 3.5.99.6
   H2O + 2-ammonio-2-deoxy-D-glucopyranose 6-phosphate(1-) <=> NH4(+) + beta-D-fructofuranose 6-phosphate(2-)  (intracellular)
   Genes: nagB or HMPREF0659_RS09920 or HMPREF0659_RS00420 or glmS or MetaCyc_GH7V_1964_MONOMER or MetaCyc_GH7V_1965_MONOMER

16. alpha-D-Glucose 6-phosphate ketol-isomerase (MNXR35757_i), EC 5.3.1.9
   beta-D-fructofuranose 6-phosphate(2-) <=> alpha-D-glucose 6-phosphate(2-)  (intracellular)
   Genes: HMPREF0659_RS05240 or MetaCyc_GH7V_1038_MONOMER

17. ATP:alpha-D-glucose 6-phosphotransferase (MNXR14890_i), EC 2.7.1.1, 2.7.1.2
   H(+) + alpha-D-glucose 6-phosphate(2-) + ADP <=> ATP + alpha-D-glucose  (intracellular)
   Genes: HMPREF0659_RS04580

18. Polyphosphate:D-glucose 6-phosphotransferase (MNXR14977_i), EC 2.7.1.63
   an oligophosphate + alpha-D-glucose <=> an oligophosphate + alpha-D-glucose 6-phosphate(2-)  (intracellular)
   Genes: HMPREF0659_RS04580

19. alpha-D-Glucose 1-phosphate 1,6-phosphomutase (MNXR34277_i), EC 5.4.2.10, 5.4.2.2, 5.4.2.5, 5.4.2.6, 5.4.2.8
   alpha-D-glucose 6-phosphate(2-) <=> alpha-D-glucose 1-phosphate(2-)  (intracellular)
   Genes: MetaCyc_GH7V_1883_MONOMER

20. UDP-glucose:alpha-D-galactose-1-phosphate uridylyltransferase (MNXR56013_i), EC 2.7.7.12
   alpha-D-galactose 1-phosphate(2-) + UDP-D-glucose(2-) <=> alpha-D-glucose 1-phosphate(2-) + UDP-alpha-D-galactose  (intracellular)

21. UTP:alpha-D-glucose-1-phosphate uridylyltransferase (MNXR37123_i), EC 2.7.7.9
   H(+) + diphosphate(3-) + UDP-D-glucose(2-) <=> H(+) + UTP (3-) + alpha-D-glucose 1-phosphate(2-)  (intracellular)
   Genes: MetaCyc_GH7V_610_MONOMER

22. UDP-glucose 4-epimerase (MNXR55998_i), EC 5.1.3.2
   UDP-D-glucose(2-) <=> UDP-alpha-D-galactose  (intracellular)
   Genes: galE or MetaCyc_GH7V_1734_MONOMER

23. ATP:D-fructose 6-phosphotransferase (MNXR35952_i), EC 2.7.1.1, 2.7.1.4
   H(+) + ADP + beta-D-fructofuranose 6-phosphate(2-) <=> beta-D-fructofuranose + ATP  (intracellular)
   Genes: HMPREF0659_RS00545 or HMPREF0659_RS00650

24. N-Acetyl-D-glucosamine-6-phosphate amidohydrolase (MNXR542_i), EC 3.5.1.25
   H2O + N-acetyl-D-glucosamine 6-phosphate <=> acetate + 2-ammonio-2-deoxy-D-glucopyranose 6-phosphate(1-)  (intracellular)

25. ATP:D-galactose 1-phosphotransferase (MNXR32659_i), EC 2.7.1.6
   H(+) + alpha-D-galactose 1-phosphate(2-) + ADP <=> ATP + D-galactopyranose  (intracellular)
   Genes: galK

26. chitobiose N-acetylglucosaminohydrolase (MNXR5635_i), EC 3.2.1.52
   N,N'-diacetylchitobiose + H2O <=> 2 N-acetyl-D-glucosamine  (intracellular)
   Genes: HMPREF0659_RS07255 or HMPREF0659_RS11070

27. D-Mannitol:NAD+ 2-oxidoreductase (MNXR54950_i), EC 5.-.-.-, 5.1.3.8
   N-acetyl-alpha-D-mannosamine <=> N-acetyl-D-glucosamine  (intracellular)
   Genes: HMPREF0659_RS04380

28. UDP-N-acetyl-D-glucosamine 2-epimerase (MNXR55977_i), EC 3.2.1.-, 3.2.1.183, 5.1.3.14
   H2O + UDP-N-acetyl-alpha-D-glucosamine(2-) <=> H(+) + UDP + N-acetyl-alpha-D-mannosamine  (intracellular)
   Genes: HMPREF0659_RS02575

29. D-Mannitol:NAD+ 2-oxidoreductase (MNXR54958_i), EC 4.1.3.3
   pyruvate + N-acetyl-alpha-D-mannosamine <=> N-acetylneuraminate  (intracellular)
   Genes: HMPREF0659_RS08280

30. UDP-N-acetyl-D-glucosamine 2-epimerase (MNXR55976_i), EC 5.1.3.14
   UDP-N-acetyl-alpha-D-glucosamine(2-) <=> UDP-N-acetyl-alpha-D-mannosamine  (intracellular)
   Genes: HMPREF0659_RS02575 or MetaCyc_GH7V_505_MONOMER

31. Phosphoenolpyruvate:UDP-N-acetyl-D-glucosamine 1-carboxyvinyl-transferase (MNXR55980_i), EC 2.5.1.7
   UDP-N-acetyl-alpha-D-glucosamine(2-) + phosphoenolpyruvate <=> UDP-N-acetyl-3-O-(1-carboxylatovinyl)-alpha-D-glucosamine + phosphate  (intracellular)
   Genes: murA or MetaCyc_GH7V_251_MONOMER

32. UDP-N-acetyl-D-glucosamine:chitin 4-beta-N-acetylglucosaminyl-transferase (MNXR59356_i), EC 2.4.1.16
   UDP + chitin <=> UDP-N-acetyl-alpha-D-glucosamine(2-) + chitin  (intracellular)
   Genes: MetaCyc_GH7V_2292_MONOMER